Pinene, camphor and geraniol degradation - Clavibacter michiganensis subsp. insidiosus
KEGG pathway cmh00907
Organism: Clavibacter michiganensis subsp. insidiosus (Prokaryotes > Bacteria > Actinomycetota > Clavibacter)
Projected from a reference pathway through KEGG orthologs, so not all of it need apply to this organism.
Class: Metabolism > Metabolism of terpenoids and polyketides

## Reactions
- 7-Methyl-3-oxo-6-octenoyl-CoA => 5-Methylhex-4-enoyl-CoA. 7-Methyl-3-oxo-6-octenoyl-CoA + CoA <=> 5-Methylhex-4-enoyl-CoA + Acetyl-CoA (R08091, EC 2.3.1.16). Catalysed by acetyl-CoA acyltransferase: VO01_07455.
- 3-Hydroxy-5-methylhex-4-enoyl-CoA => 5-Methyl-3-oxo-4-hexenoyl-CoA. 3-Hydroxy-5-methylhex-4-enoyl-CoA + NAD+ <=> 5-Methyl-3-oxo-4-hexenoyl-CoA + NADH + H+ (R08094, EC 1.1.1.35). Catalysed by 3-hydroxyacyl-CoA dehydrogenase: VO01_00845.
- 5-Methyl-3-oxo-4-hexenoyl-CoA => 3-Methylcrotonyl-CoA. 5-Methyl-3-oxo-4-hexenoyl-CoA + CoA <=> 3-Methylcrotonyl-CoA + Acetyl-CoA (R08095, EC 2.3.1.16). Catalysed by acetyl-CoA acyltransferase: VO01_07455.

## Compounds on the reference map, across all species
Acetyl-CoA; 2-Methylpropanoyl-CoA; (+)-Camphor; (-)-Camphor; 3-(4-Methylpent-3-en-1-yl)pent-2-enedioyl-CoA; Geranial; Geraniol; Geranoyl-CoA; alpha-Pinene-oxide; 5-Oxo-1,2-campholide; (+)-Bornane-2,5-dione; 3-Methylcrotonyl-CoA; (+)-exo-5-Hydroxycamphor; (Z)-2-Methyl-5-isopropylhexa-2,5-dienal; 3-Hydroxy-3-(4-methylpent-3-en-1-yl)glutaryl-CoA; [(1R)-2,2,3-Trimethyl-5-oxocyclopent-3-enyl]acetyl-CoA; cis-Citral; (R)-(+)-Citronellal; beta-Citronellol; Nerol; alpha-Pinene; Pinocarvone; (S)-(-)-Citronellal; (-)-Citronellol; Myrtenol; Myrtenal; Myrtenic acid; Pinocarveol; trans-2-Methyl-5-isopropylhexa-2,5-dienal; trans-2-Methyl-5-isopropylhexa-2,5-dienoic acid; cis-2-Methyl-5-isopropylhexa-2,5-dienoic acid; trans-2-Methyl-5-isopropylhexa-2,5-dienoyl-CoA; cis-2-Methyl-5-isopropylhexa-2,5-dienoyl-CoA; 3-Hydroxy-2,6-dimethyl-5-methylene-heptanoyl-CoA; 2,6-Dimethyl-5-methylene-3-oxo-heptanoyl-CoA; 3-Isopropylbut-3-enoyl-CoA; 3-Isopropyl-3-butenoic acid; Geranic acid; Citronellate; Citronellyl-CoA; trans-Geranyl-CoA; 7-Methyl-3-oxo-6-octenoyl-CoA; (2E)-5-Methylhexa-2,4-dienoyl-CoA; 3-Hydroxy-5-methylhex-4-enoyl-CoA; 5-Methylhex-4-enoyl-CoA; 5-Methyl-3-oxo-4-hexenoyl-CoA; [(1R)-2,2,3-Trimethyl-5-oxocyclopent-3-enyl]acetate; Bornane-2,6-dione; [(2R)-3,3,4-Trimethyl-6-oxo-3,6-dihydro-1H-pyran-2-yl]acetyl-CoA; (+)-6-exo-Hydroxycamphor; (+)-6-endo-Hydroxycamphor; [(1S)-4-Hydroxy-2,2,3-trimethylcyclopent-3-enyl]acetate; (-)-Bornane-2,5-dione; (-)-5-Oxo-1,2-campholide; (-)-3-exo-Hydroxycamphor

## Related pathways
- Valine, leucine and isoleucine degradation
